# De Novo Triacylglycerol Biosynthesis TG(20:0/19:0/21:0) (SMP0158294)

Organism: Bos taurus
Category: Metabolite Pathway / Metabolic
Propagated by homology from SMP0026276

## Summary
A triglyceride (TG, triacylglycerol, TAG, or triacylglyceride) is an ester derived from glycerol and three fatty acids. Triglycerides are the main constituents of body fat in humans and other animals, as well as vegetable fat. They are also present in the blood to enable the bidirectional transference of adipose fat and blood glucose from the liver, and are a major component of human skin oils. (Wikipedia) De novo biosynthesis of triglycerides is also known as the phosphatidic acid pathway, and it is mainly associated with the liver and adipose tissue. All membrane-localized enzymes are coloured dark green in the image. First, dihydroxyacetone phosphate (or glycerone phosphate) from glycolysis is used by the cytosolic enzyme glycerol-3-phosphate dehydrogenase [NAD(+)] to synthesize sn-glycerol 3-phosphate. Second, the mitochondrial outer membrane enzyme glycerol-3-phosphate acyltransferase esterifies an acyl-group to the sn-1 position of sn-glycerol 3-phosphate to form 1-acyl-sn-glycerol 3-phosphate (lysophosphatidic acid or LPA). The next three steps are localized to the endoplasmic reticulum membrane. The enzyme 1-acyl-sn-glycerol-3-phosphate acyltransferase converts LPA into phosphatidic acid (1,2-diacyl-sn-glycerol 3-phosphate) by esterifying an acyl-group to the sn-2 position of the glycerol backbone. Next, magnesium-dependent phosphatidate phosphatase catalyzes the conversion of phosphatidic acid into diacylglycerol. Last, the enzyme diacylglycerol O-acyltransferase synthesizes triacylglycerol from diacylglycerol and a fatty acyl-CoA.

## Reactions among these elements
1. Dihydroxyacetone phosphate + NADH => Glycerol 3-phosphate + NAD; catalyst: Glycerol-3-phosphate dehydrogenase [NAD(+)], cytoplasmic (GPD1)
2. Eicosanoyl-CoA + Glycerol 3-phosphate => Coenzyme A + LysoPA(20:0/0:0); catalyst: Glycerol-3-phosphate acyltransferase (GNPAT)
3. LysoPA(20:0/0:0) + Nonadecanoyl-CoA => Coenzyme A + PA(20:0/19:0); catalyst: 1-Acyl-sn-glycerol-3-phosphate acyltransferase (AGPAT1)
4. PA(20:0/19:0) + Water => DG(20:0/19:0/0:0) + Phosphate; catalyst: Phosphatidate phosphatase
5. DG(20:0/19:0/0:0) + Heneicosanoyl-CoA => TG(20:0/19:0/21:0) + Coenzyme A; catalyst: Diacylglycerol O-acyltransferase

## Proteins
Glycerol-3-phosphate dehydrogenase [NAD(+)], cytoplasmic (GPD1, Q5EA88)

## Metabolites
Coenzyme A; DG(20:0/19:0/0:0); Dihydroxyacetone phosphate; Eicosanoyl-CoA; Glycerol 3-phosphate; Heneicosanoyl-CoA; Hydrogen Ion; LysoPA(20:0/0:0); NAD; NADH; Nonadecanoyl-CoA; PA(20:0/19:0); Phosphate; TG(20:0/19:0/21:0); Water

## References
PMID 16305752, PMID 16276094, PMID 11860120, PMID 19393038, PMID 11827942, PMID 12077321